KBase model GCF_000317935.1: Alanine, aspartate and glutamate metabolism
Organism: Bordetella parapertussis Bpp5
13 reactions and 20 genes.
The model file names no subsystems; reactions are grouped by the subsystem or pathway that their identifiers have in BiGG, VMH, KEGG or MetaCyc, so a group may be only a fragment of its pathway.

- 2 H2O + NAD + 1-Pyrroline-5-carboxylate <=> NADH + L-Glutamate + H+ in the cytosol. (S)-1-pyrroline-5-carboxylate:NAD+ oxidoreductase (EC 1.5.1.12), encoded by BN117_1904.
- L-Glutamine + D-fructose-6-phosphate <=> L-Glutamate + D-Glucosamine phosphate in the cytosol. L-glutamine:D-fructose-6-phosphate isomerase (deaminating) (EC 2.6.1.16), encoded by BN117_4348.
- H2O + NAD + L-Glutamate <=> NADH + NH3 + 2-Oxoglutarate + H+ in the cytosol. L-Glutamate:NAD+ oxidoreductase (deaminating) (EC 1.4.1.2, 1.4.1.3, 1.4.1.4), encoded by BN117_2479.
- 2-Oxoglutarate + GABA <=> L-Glutamate + 4-Oxobutanoate in the cytosol. 4-Aminobutanoate:2-oxoglutarate aminotransferase (EC 2.6.1.19), encoded by BN117_1510 and BN117_1757.
- ATP + NH3 + L-Glutamate => ADP + Phosphate + L-Glutamine + H+ in the cytosol. L-Glutamate:ammonia ligase (ADP-forming) (EC 6.3.1.2), encoded by BN117_2689.
- H2O + ATP + L-Aspartate + L-Glutamine => PPi + AMP + L-Glutamate + 2 H+ + L-Asparagine in the cytosol. L-aspartate:L-glutamine amido-ligase (AMP-forming) (EC 6.3.5.4), encoded by BN117_0122 and BN117_0826.
- H2O + NADP + L-Glutamate <=> NADPH + NH3 + 2-Oxoglutarate + H+ in the cytosol. L-Glutamate:NADP+ oxidoreductase (deaminating) (EC 1.4.1.3, 1.4.1.4), encoded by BN117_2479 and BN117_4136.
- 2-Oxoglutarate + L-Aspartate <=> L-Glutamate + Oxaloacetate in the cytosol. L-Aspartate:2-oxoglutarate aminotransferase (EC 2.6.1.1), encoded by BN117_4557 and BN117_3133 and BN117_3743 and BN117_3058.
- NADP + 2 L-Glutamate <=> NADPH + 2-Oxoglutarate + L-Glutamine + H+ in the cytosol. L-Glutamate:NADP+ oxidoreductase (transaminating) (EC 1.4.1.13), encoded by BN117_4387 and BN117_4386.
- H2O + L-Glutamine => NH3 + L-Glutamate in the cytosol. L-Glutamine amidohydrolase (EC 3.5.1.2, 3.5.1.38, 6.3.5.4), encoded by BN117_2367.
- H2O + L-Asparagine => NH3 + L-Aspartate in the cytosol. L-Asparagine amidohydrolase (EC 3.5.1.1, 3.5.1.38), encoded by BN117_0006.
- ATP + L-Aspartate + Citrulline <=> PPi + AMP + 2 H+ + L-Argininosuccinate in the cytosol. L-Citrulline:L-aspartate ligase (AMP-forming) (EC 6.3.4.5), encoded by BN117_1866.
- L-Argininosuccinate <=> L-Arginine + Fumarate in the cytosol. 2-(Nomega-L-arginino)succinate arginine-lyase (fumarate-forming) (EC 4.3.2.1), encoded by BN117_3382 and BN117_2365.

Genes: BN117_0122, BN117_0826, BN117_3382, BN117_2365, BN117_4348, BN117_1904, BN117_2479, BN117_1510, BN117_1757, BN117_2689, BN117_2367, BN117_4136, BN117_4557, BN117_3133, BN117_3743, BN117_3058, BN117_1866, BN117_4387, BN117_4386, BN117_0006